Benzoate degradation - Pedobacter sp. WC2423
KEGG pathway pedo00362
Organism: Pedobacter sp. WC2423 (Prokaryotes > Bacteria > Bacteroidota > Pedobacter)
Derived from the reference map by orthology, which does not show that the pathway is active here.
Only part of this genome's gene assignments is listed here.
Class: Metabolism > Xenobiotics biodegradation and metabolism

[Reactions]
Cyclohexane-1-carboxylate => trans-4-Hydroxycyclohexanecarboxylate. Cyclohexane-1-carboxylate + 2 Reduced ferredoxin + Oxygen + 2 H+ <=> trans-4-Hydroxycyclohexanecarboxylate + 2 Oxidized ferredoxin + H2O (R13327, EC 1.14.15.40). Catalysed by ferredoxin, 2Fe-2S: AB3G38_15890.
4-Hydroxy-2-oxopentanoate => Acetaldehyde + Pyruvate. Acetaldehyde + Pyruvate <=> 4-Hydroxy-2-oxopentanoate (R00750, EC 4.1.3.39). Catalysed by 4-hydroxy 2-oxovalerate aldolase: AB3G38_01405.
